# Two-component system - Candidate division SR1 bacterium RAAC1_SR1_1
KEGG pathway srb02020
Organism: Candidate division SR1 bacterium RAAC1_SR1_1 (Prokaryotes > Bacteria > Bacteria incertae sedis > unclassified Absconditabacteria)
The steps and any description are KEGG's general ones. This genome's genes are matched to them by orthology.
Only part of this genome's gene assignments is listed here.
Class: Environmental Information Processing > Signal transduction

## Genes
dnaA (P148_SR1C001G0742): chromosomal replication initiator protein [K02313]
P148_SR1C001G0962: hypothetical protein [K07260; EC 3.4.17.14]
